Pathway: Glutathione metabolism - Streptococcus pneumoniae SPN034183 (serotype 3)
KEGG pathway spnu00480
Organism: Streptococcus pneumoniae SPN034183 (serotype 3) (Prokaryotes > Bacteria > Bacilli > Streptococcus)
Projected from a reference pathway through KEGG orthologs, so not all of it need apply to this organism.
Class: Metabolism > Metabolism of other amino acids

Reactions:
- NADPH + Glutathione disulfide => NADP+ + Glutathione. 2 Glutathione + NADP+ <=> Glutathione disulfide + NADPH + H+ (R00115, EC 1.8.1.7). Catalysed by glutathione reductase (NADPH): gor (SPN034183_07100).
- Glutathione => Glutathione disulfide. Hydrogen peroxide + 2 Glutathione <=> Glutathione disulfide + 2 H2O (R00274, EC 1.11.1.9). Catalysed by glutathione peroxidase: SPN034183_03310.
- Cys-Gly => Glycine + L-Cysteine. Cys-Gly + H2O <=> L-Cysteine + Glycine (R00899, EC 3.4.11.2). Catalysed by aminopeptidase N: pepN (SPN034183_07240).
- R-S-Cysteinylglycine => S-Substituted L-cysteine + Glycine. R-S-Cysteinylglycine + H2O <=> S-Substituted L-cysteine + Glycine (R04951, EC 3.4.11.2). Catalysed by aminopeptidase N: pepN.
- NADP+ => NADPH. 6-Phospho-D-gluconate + NADP+ <=> D-Ribulose 5-phosphate + CO2 + NADPH + H+ (R01528, EC 1.1.1.44). Catalysed by 6-phosphogluconate dehydrogenase: gnd (SPN034183_03770).
- NADP+ => NADPH. beta-D-Glucose 6-phosphate + NADP+ <=> D-Glucono-1,5-lactone 6-phosphate + NADPH + H+ (R02736, EC 1.1.1.363, 1.1.1.49). Catalysed by glucose-6-phosphate 1-dehydrogenase: zwf (SPN034183_11120).
- Putrescine => Spermidine. S-Adenosylmethioninamine + Putrescine <=> 5'-Methylthioadenosine + Spermidine (R01920, EC 2.5.1.16). Catalysed by spermidine synthase: speE (SPN034183_08230).
- Cadaverine => Aminopropylcadaverine. S-Adenosylmethioninamine + Cadaverine <=> 5'-Methylthioadenosine + Aminopropylcadaverine (R08359, EC 2.5.1.16). Catalysed by spermidine synthase: speE.
